Carbohydrates AminosugarsMetabolism in an organism or community that the file does not name
Subsystem of iPfal17 (maureencarey/paradigm), a genome-scale metabolic model of an organism or community that the file does not name. It holds 7 reactions and 8 genes.

1. glutamine-fructose-6-phosphate transaminase (isomerizing), EC 2.6.1.16
   D Fructose 6 phosphate + L_Glutamine => D Glucosamine 6 phosphate + L_Glutamate  (cytoplasm)
   Genes: PF10_0245

2. glucosamine-phosphate N-acetyltransferase, EC 2.3.1.4
   Acetyl_CoA + D Glucosamine 6 phosphate <=> N Acetyl D glucosamine 6 phosphate + Coenzyme_A + H  (cytoplasm)

3. Phosphoacetylglucosamine mutase, EC 5.4.2.3
   N Acetyl D glucosamine 6 phosphate <=> N Acetyl D glucosamine 1 phosphate  (cytoplasm)
   Genes: PF11_0311

4. UDP-N-acetylglucosamine diphosphorylase, EC 2.7.7.23
   N Acetyl D glucosamine 1 phosphate + H + UTP => Diphosphate + UDP N acetyl D glucosamine  (cytoplasm)
   Genes: MAL13P1_218

5. UDP-GlcNAc:dolichyl-phosphate N-acetylglucosaminephosphotransferase, EC 2.7.8.15
   0.1 Dolichol_phosphate + UDP N acetyl D glucosamine => UMP + 0.1 naglc2p_L  (cytoplasm)
   Genes: PFC0935c

6. 2.4.1.141, EC 2.4.1.141
   UDP N acetyl D glucosamine + naglc2p_L <=> alpha-D-Glucosyl)3-(alpha-D-mannosyl)8-beta-D-mannosyl-diacetylchitobiosyldiphosphodolichol + UDP  (cytoplasm)
   Genes: (PFB0515w) or (MAL8P1_133)

7. dolichyl-diphosphooligosaccharide-protein glycotransferase, EC 2.4.1.119
   rotein-linke + 0.1 alpha-D-Glucosyl)3-(alpha-D-mannosyl)8-beta-D-mannosyl-diacetylchitobiosyldiphosphodolichol => 0.1 Dolichol diphosphate + alpha-D-Glucosyl)3-(alpha-D-mannosyl)8-beta-D-mannosyl-diacetylchitobiosyl-L-asparagine + H  (cytoplasm)
   Genes: (PF11_0173) or (PFI0960w)

Genes: PF10_0245, PF11_0311, PF11_0173, PFI0960w, MAL13P1_218, PFC0935c, PFB0515w, MAL8P1_133